1496.17442.PATRIC.KEGGprot.bhi (csbl/cdifficile_diet_interactions): genome-scale metabolic model of an organism or community that the file does not name
File 1496.17442.PATRIC.KEGGprot.bhi.sbml in the GitHub repository csbl/cdifficile_diet_interactions.

The model has 1112 reactions, 1229 metabolites and 1187 genes. Metabolites by compartment: cytosol 1183, extracellular 46.
The model file names no subsystems; reactions are grouped by the subsystem or pathway that their identifiers have in BiGG, VMH, KEGG or MetaCyc, so a group may be only a fragment of its pathway.

Subsystems (reactions, genes):
- Reactions with no subsystem: 105, 179
- Purine metabolism: 72, 82
- Pyrimidine metabolism: 59, 54
- Exchange and demand reactions: 47, 0
- Transport: 41, 0
- Porphyrin and chlorophyll metabolism: 38, 49
- Glycolysis / Gluconeogenesis: 28, 63
- Cysteine and methionine metabolism: 27, 41
- Arginine and proline metabolism: 23, 45
- Fatty acid biosynthesis: 22, 15
- Alanine, aspartate and glutamate metabolism: 21, 35
- Glycine, serine and threonine metabolism: 20, 34
- Amino sugar and nucleotide sugar metabolism: 19, 25
- Fructose and mannose metabolism: 17, 67
- Methane metabolism: 16, 32
- Pentose phosphate pathway: 16, 31
- Ubiquinone and other terpenoid-quinone biosynthesis: 15, 28
- Phenylalanine, tyrosine and tryptophan biosynthesis: 15, 24
- Nicotinate and nicotinamide metabolism: 15, 15
- Histidine metabolism: 15, 21
- Terpenoid backbone biosynthesis: 15, 14
- Starch and sucrose metabolism: 14, 27
- One carbon pool by folate: 14, 7
- Valine, leucine and isoleucine biosynthesis: 13, 8
- Pantothenate and CoA biosynthesis: 13, 11
- Glycerophospholipid metabolism: 13, 19
- Folate biosynthesis: 12, 18
- Phenylalanine metabolism: 12, 37
- Lysine biosynthesis: 12, 32
- Galactose metabolism: 11, 38
- Biosynthesis of unsaturated fatty acids: 11, 5
- Vitamin B6 metabolism: 10, 5
- Riboflavin metabolism: 10, 15
- Tryptophan metabolism: 10, 11
- Pyruvate metabolism: 9, 22
- Glyoxylate and dicarboxylate metabolism: 9, 17
- Thiamine metabolism: 9, 16
- Drug metabolism - other enzymes: 8, 14
- Selenocompound metabolism: 8, 24
- Chloroalkane and chloroalkene degradation: 8, 13
- Naphthalene degradation: 8, 6
- Fatty Acid Degradation: 8, 17
- Propanoate metabolism: 8, 13
- Glutathione metabolism: 8, 9
- Peptidoglycan biosynthesis: 8, 10
- Pentose and glucuronate interconversions: 8, 16
- Butanoate metabolism: 7, 16
- Glycerolipid metabolism: 7, 13
- Chlorocyclohexane and chlorobenzene degradation: 7, 4
- Nitrogen metabolism: 7, 22
- Benzoate degradation: 6, 12
- Streptomycin biosynthesis: 6, 15
- Aminobenzoate degradation: 6, 10
- Valine, leucine and isoleucine degradation: 6, 3
- Glucosinolate biosynthesis: 6, 2
- Citrate cycle (TCA cycle): 5, 5
- Tyrosine metabolism: 5, 8
- Ascorbate and aldarate metabolism: 5, 16
- Toluene degradation: 5, 3
- Sulfur metabolism: 5, 7
- Cyanoamino acid metabolism: 5, 5
- Lipopolysaccharide biosynthesis: 4, 4
- D-Arginine and D-ornithine metabolism: 4, 4
- Lysine degradation: 4, 4
- D-Glutamine and D-glutamate metabolism: 4, 5
- Polycyclic aromatic hydrocarbon degradation: 4, 1
- Ethylbenzene degradation: 4, 1
- beta-Alanine metabolism: 4, 4
- Phenylpropanoid biosynthesis: 4, 3
- Monoterpenoid biosynthesis: 4, 1
- Lipoic acid metabolism: 3, 4
- fatty acid beta-oxidation II (peroxisome): 3, 6
- D-Alanine metabolism: 3, 5
- Fluorobenzoate degradation: 3, 3
- Biotin metabolism: 3, 4
- Styrene degradation: 3, 6
- Taurine and hypotaurine metabolism: 3, 6
- Drug metabolism - cytochrome P450: 3, 2
- Limonene and pinene degradation: 3, 4
- Carbon fixation in photosynthetic organisms: 2, 8
- Caprolactam degradation: 2, 4
- Butirosin and neomycin biosynthesis: 2, 4
- molybdenum cofactor biosynthesis: 2, 8
- Fatty acid elongation: 2, 4
- Inositol phosphate metabolism: 2, 3
- Sphingolipid metabolism: 2, 2
- dTDP-3-acetamido-alpha-D-fucose biosynthesis: 2, 2
- Synthesis and degradation of ketone bodies: 2, 1
- Arachidonic acid metabolism: 2, 1
- Phosphonate and phosphinate metabolism: 2, 2
- Tropane, piperidine and pyridine alkaloid biosynthesis: 1, 2
- enterobacterial common antigen biosynthesis: 1, 1
- glycerol degradation V: 1, 3
- pyruvate fermentation to acetate and lactate I: 1, 5
- superpathway of cytosolic glycolysis (plants), pyruvate dehydrogenase and TCA cycle: 1, 2
- N-Glycan biosynthesis: 1, 1
- superpathway of (Kdo)2-lipid A biosynthesis: 1, 3
- Steroid hormone biosynthesis: 1, 1
- trehalose degradation I (low osmolarity): 1, 5
- S-methyl-5'-thioadenosine degradation III: 1, 5
- Biosynthesis of type II polyketide products: 1, 1
- Nitrotoluene degradation: 1, 1
- Biosynthesis of vancomycin group antibiotics: 1, 2
- Biosynthesis of siderophore group nonribosomal peptides: 1, 1
- Biosynthesis of ansamycins: 1, 6
- cyanate degradation: 1, 2
- Carbon fixation pathways in prokaryotes: 1, 1
- Metabolism of xenobiotics by cytochrome P450: 1, 2
- Retinol metabolism: 1, 2
- nylon-6 oligomer degradation: 1, 1
- Aminoacyl-tRNA biosynthesis: 1, 1
- Xylene degradation: 1, 1
- citrate lyase activation: 1, 1
- acetyl-CoA fermentation to butanoate II: 1, 1
- Ether lipid metabolism: 1, 1
- Carotenoid biosynthesis: 1, 1
- Steroid degradation: 1, 1
- L-lysine biosynthesis I: 1, 0
- iron reduction and absorption: 1, 0
- ATP biosynthesis: 1, 0
- oleoresin monoterpene volatiles biosynthesis: 1, 0
- assimilatory sulfate reduction II: 1, 0
- L-methionine biosynthesis IV (archaea): 1, 0
- 4-aminophenol degradation: 1, 0
- nitrate reduction I (denitrification): 1, 0
- mevalonate pathway II (archaea): 1, 0
- poly(ribitol phosphate) wall teichoic acid biosynthesis I (B. subtilis): 1, 0
- rubber biosynthesis: 1, 0
- hydrogen production I: 1, 0

Biomass reaction Biomass Reaction: 0.4 Protein biosynthesis + 0.15 RNA transcription + 0.05 DNA replication + 0.05 Lipid + 0.2 Cell Wall polymer + 0.2 Cofactor Pool + 20 H2O + 20 ATP => Biomass + 20 ADP + 20 Phosphate